Path2Models BMID000000142322: Glucosinolate biosynthesis
Organism: Propionibacterium avidum 44067
3 reactions and 1 gene.
The model assigns no subsystems; reactions are grouped by the KEGG pathway of their KEGG reaction, so a group may be only a fragment of its pathway. Arrows are two-way because the pipeline did not curate directions.

reaction | equation | compartment | EC | gene rule | PMID
L-Valine:2-oxoglutarate aminotransferase | 3-methyl-2-oxobutanoate + L-glutamate ⇌ L-valine zwitterion + 2-oxoglutarate | intracellular | 2.6.1.42, 2.6.1.6 | PALO_RS04260 [PALO_04230] | -
L-Isoleucine:2-oxoglutarate aminotransferase | 2-oxoglutarate + L-isoleucine zwitterion ⇌ (S)-3-methyl-2-oxovalerate + L-glutamate | intracellular | 2.6.1.42, 2.6.1.67 | PALO_RS04260 [PALO_04230] | -
L-Leucine:2-oxoglutarate aminotransferase | 4-methyl-2-oxopentanoate + L-glutamate ⇌ L-leucine zwitterion + 2-oxoglutarate | intracellular | 2.6.1.42, 2.6.1.6, 2.6.1.67 | PALO_RS04260 [PALO_04230] | -